Methane metabolism in Helicobacter pylori UM045
Subsystem of AGORA2 Helicobacter pylori UM045, a genome-scale metabolic model of Helicobacter pylori UM045, version 2.01. It holds 3 reactions and 2 genes.
Reactions are grouped by the subsystem they have in other AGORA2 strains.

reaction | equation | compartment | EC | gene rule | PMID
FALDGAT: alpha,beta-Dihydroxyethyl-TPP:formaldehyde glycolaldehydetransferase | alpha,beta-Dihydroxyethyl-ThDP + formaldehyde ⇌ glycerone + proton + Thiamine diphosphate | cytoplasm | - | WP_024117877.1 | -
X5PGAT: D-Xylulose-5-phosphate:formaldehyde glycolaldehydetransferase | formaldehyde + D-xylulose 5-phosphate(2-) ⇌ glycerone + Glyceraldehyde 3-phosphate | cytoplasm | - | WP_024117877.1 | -
MTHMOR: 5,10-Methylenetetrahydromethanopterin: NADP+ Oxidoreductase | 5,10-Methylenetetrahydromethanopterin + Nicotinamide adenine dinucleotide phosphate ⇌ 5,10-Methenyl-5,6,7,8-tetrahydromethanopterin + Nicotinamide adenine dinucleotide phosphate - reduced | cytoplasm | - | WP_024117642.1 | -